Sphingolipid metabolism in Lactobacillus sp. HMSC25A02
Subsystem of Lactobacillus sp. HMSC25A02 (Tjmoutinho/Lactobacillus), a genome-scale metabolic model of Lactobacillus sp. HMSC25A02. It holds 4 reactions and 3 genes.
The model file names no subsystems; reactions are grouped by the subsystem or pathway that their identifiers have in BiGG, VMH, KEGG or MetaCyc, so a group may be only a fragment of its pathway.

reaction | equation | compartment | EC | gene rule | PMID
beta-D-Galactosyl-1,4-beta-D-glucosylceramide galactohydrolase | H2O + LacCer ⇌ Galactose + Glucocerebroside | cytosol | 3.2.1.23 | 1581063_._3_._peg_._377 | -
beta-D-Galactosyl-1,4-beta-D-glucosylceramide galactohydrolase | H2O + LacCer ⇌ beta D-Galactose + Glucocerebroside | cytosol | 3.2.1.23 | 1581063_._3_._peg_._377 | -
Sphingomyelin cholinephosphohydrolase | H2O + Sphingomyelin ⇌ H+ + Ceramide + Phosphocholine | cytosol | 3.1.4.12 | 1581063_._3_._peg_._1186 | -
Acylneuraminyl hydrolase | Neu5Ac + Cerebroside ⇌ H2O + GM4 | cytosol | 3.2.1.18 | 1581063_._3_._peg_._63 | -

Genes: 1581063_._3_._peg_._377, 1581063_._3_._peg_._1186, 1581063_._3_._peg_._63